SRR9205619.asm1 (Gibbons-Lab/2021_microbiome_course_data): Cofactor and Prosthetic Group Metabolism
Organism: an organism or community that the file does not name
18 reactions and 30 genes.
The model file names no subsystems; reactions are grouped by the subsystem or pathway that their identifiers have in BiGG, VMH, KEGG or MetaCyc, so a group may be only a fragment of its pathway.

1. Alkaline phosphatase (Dihydroneopterin) (AKP1_2)
   2-Amino-4-hydroxy-6-(erythro-1,2,3-trihydroxypropyl)dihydropteridine triphosphate + 3 H2O → Dihydroneopterin + 2 H+ + 3 Phosphate  (cytosol)
   Genes: k141_2643_1

2. GTP cyclohydrolase II (GTPCII_1)
   GTP + 3 H2O → 2 5 Diamino 6 hydroxy 4 5 phosphoribosylamino pyrimidine + Formate + 2 H+ + Diphosphate  (cytosol)
   Genes: k141_2606_144

3. ATP:GTP 3'-diphosphotransferase (GTPDPK_1), EC 2.7.6.5
   ATP + GTP → AMP + Guanosine 3'-diphosphate 5'-triphosphate + H+  (cytosol)
   Genes: k141_2566_1
   Rhea 22088, 22089; KEGG R00429; MetaNetX MNXR100457

4. 6-hydroxymethyl-dihydropterin pyrophosphokinase (HPPK2_1)
   6-hydroxymethyl dihydropterin + ATP → 6-hydroxymethyl-dihydropterin pyrophosphate + AMP + H+  (cytosol)
   Genes: k141_501_5

5. Nicotinamide ribonucleotide phosphohydrolase (NMNHYD_1)
   H2O + NMN → Phosphate + N Ribosylnicotinamide  (cytosol)
   Genes: k141_2736_2

6. Purine-nucleoside phosphorylase (PNP_1)
   Phosphate + N Ribosylnicotinamide ⇌ Nicotinamide + Alpha-D-Ribose 1-phosphate + H+  (cytosol)
   Genes: k141_2286_2

7. Nucleotide phosphatase (NP1_1)
   Nicotinate D-ribonucleoside + Phosphate ⇌ Nicotinate + Alpha-D-Ribose 1-phosphate + H+  (cytosol)
   Genes: k141_2286_2

8. Pantothenate synthase (PANTS_1)
   Beta-Alanine + ATP + (R)-Pantoate → AMP + (R)-Pantothenate + Diphosphate + H+  (cytosol)
   Genes: k141_1379_13

9. Phosphopantothenate-cysteine ligase (PPNCL2_1)
   D-4'-Phosphopantothenate + CTP + L-Cysteine → N-((R)-4-Phosphopantothenoyl)-L-cysteine + CMP + Diphosphate + H+  (cytosol)
   Genes: k141_2736_52

10. Riboflavin synthase (RBFSa_1)
   4-(1-D-Ribitylamino)-5-aminouracil + 3,4-dihydroxy-2-butanone 4-phosphate → 6,7-Dimethyl-8-(1-D-ribityl)lumazine + 2 H2O + Phosphate  (cytosol)
   Genes: k141_2917_37

11. Staphyloferrin A Mediated Iron Acquisition (SMIA1)
   Fe2+ + Staphyloferrin A ⇌ Iron bound extracellular staphyloferrin A  (extracellular space)
   Genes: k141_2674_2 and k141_2818_2 and k141_3080_2

12. Staphyloferrin B Mediated Iron Acquisition (SMIB1)
   Fe2+ + Staphyloferrin B ⇌ Iron bound extracellular staphyloferrin B  (extracellular space)
   Genes: k141_2674_2 and k141_2818_2 and k141_3080_2

13. Superoxide dismutase (SPODM_1)
   2 Superoxide anion + 2 H+ → Hydrogen peroxide + O2  (cytosol)
   Genes: k141_2736_95 or k141_548_2

14. Hydrogen peroxide reductase (thioredoxin) (THIORDXi), EC 1.11.1.15, 1.11.1.16
   Hydrogen peroxide + Reduced thioredoxin → 2 H2O + Oxidized thioredoxin  (cytosol)
   Genes: k141_2494_3 or k141_2606_152 or k141_2606_36 or k141_2917_230 or (k141_1589_4 and k141_2606_192) or (k141_1750_197 and k141_2917_230) or (k141_2218_1 and k141_2308_3) or (k141_2218_1 and k141_2606_192) or (k141_2308_3 and k141_2494_3) or (k141_2494_3 and k141_2606_192) or (k141_2606_152 and k141_2606_36) or (k141_2606_36 and k141_2917_230) or (k141_2218_1 and k141_2917_230 and k141_2917_231) or (k141_2218_1 and k141_2917_231 and k141_526_4) or (k141_2494_3 and k141_2917_230 and k141_2917_231) or (k141_2494_3 and k141_2917_231 and k141_526_4)
   MetaNetX MNXR104815

15. Thiazole phosphate synthesis (THZPSN_1)
   ATP + L-Cysteine + 1-deoxy-D-xylulose 5-phosphate + L-Tyrosine → 4-Hydroxy-benzyl alcohol + 4-Methyl-5-(2-phosphoethyl)-thiazole + L-Alanine + AMP + CO2 + H2O + Diphosphate + H+  (cytosol)
   Genes: k141_299_1

16. Glycine-cleavage complex (GCCa_1)
   GcvH N6-(lipoyl)lysine + Glycine + H+ → CO2 + S-Aminomethyldihydrolipoylprotein (gcvH)  (cytosol)
   Genes: k141_2736_62 and k141_2917_1

17. Glycine cleavage complex (GCCb_1)
   S-Aminomethyldihydrolipoylprotein (gcvH) + 5,6,7,8-Tetrahydrofolate → Dihydrolipolprotein (gcvH) + 5,10-Methylenetetrahydrofolate + Ammonium  (cytosol)
   Genes: k141_2736_62 and k141_285_18

18. Glycine-cleavage complex (GCCc_1)
   Dihydrolipolprotein (gcvH) + Nicotinamide adenine dinucleotide ⇌ GcvH N6-(lipoyl)lysine + H+ + Nicotinamide adenine dinucleotide - reduced  (cytosol)
   Genes: k141_2606_171 and k141_2736_62